Organism: Bos taurus
Category: Metabolic

## Description
A triglyceride (TG, triacylglycerol, TAG, or triacylglyceride) is an ester derived from glycerol and three fatty acids. Triglycerides are the main constituents of body fat in humans and other animals, as well as vegetable fat. They are also present in the blood to enable the bidirectional transference of adipose fat and blood glucose from the liver, and are a major component of human skin oils (Wikipedia). De novo biosynthesis of triglycerides is also known as the phosphatidic acid pathway, and it is mainly associated with the liver and adipose tissue. All membrane-localized enzymes are coloured dark green in the image. First, dihydroxyacetone phosphate (or glycerone phosphate) from glycolysis is used by the cytosolic enzyme glycerol-3-phosphate dehydrogenase [NAD(+)] to synthesize sn-glycerol 3-phosphate. Second, the mitochondrial outer membrane enzyme glycerol-3-phosphate acyltransferase esterifies an acyl-group to the sn-1 position of sn-glycerol 3-phosphate to form 1-acyl-sn-glycerol 3-phosphate (lysophosphatidic acid or LPA). The next three steps are localized to the endoplasmic reticulum membrane. The enzyme 1-acyl-sn-glycerol-3-phosphate acyltransferase converts LPA into phosphatidic acid (1,2-diacyl-sn-glycerol 3-phosphate) by esterifying an acyl-group to the sn-2 position of the glycerol backbone. Next, magnesium-dependent phosphatidate phosphatase catalyzes the conversion of phosphatidic acid into diacylglycerol. Last, the enzyme diacylglycerol O-acyltransferase synthesizes triacylglycerol from diacylglycerol and a fatty acyl-CoA.

## Reactions
1. NADH + Dihydroxyacetone phosphate + Hydrogen Ion => NAD + Glycerol 3-phosphate; enzyme: Glycerol-3-phosphate dehydrogenase [NAD(+)], cytoplasmic (GPD1)
2. Tetradecanoyl-CoA + Glycerol 3-phosphate => Coenzyme A + LPA(14:0/0:0); enzyme: Dihydroxyacetone phosphate acyltransferase (GNPAT)
3. Transport: LPA(14:0/0:0) [Mitochondrial Outer Membrane] => LPA(14:0/0:0) [Endoplasmic Reticulum Membrane]
4. Oleoyl-CoA + LPA(14:0/0:0) => Coenzyme A + PA(14:0/18:1(9Z)); enzyme: 1-acyl-sn-glycerol-3-phosphate acyltransferase alpha (AGPAT1)
5. Water + PA(14:0/18:1(9Z)) => DG(14:0/18:1(9Z)/0:0) + Phosphate; enzyme: Lipin 1 (LPIN1)
6. Nervonoyl-CoA + DG(14:0/18:1(9Z)/0:0) => Coenzyme A + TG(14:0/18:1(9Z)/24:1(15Z)); enzyme: Diacylglycerol O-acyltransferase 1 (DGAT1)

## Linked pathways
Glycolysis via Dihydroxyacetone phosphate

## Proteins
Glycerol-3-phosphate dehydrogenase [NAD(+)], cytoplasmic (GPD1, Q5EA88); Dihydroxyacetone phosphate acyltransferase (GNPAT, A4IF87); Lipin 1 (LPIN1, E1BPE8); Diacylglycerol O-acyltransferase 1 (DGAT1, Q8MK44); 1-acyl-sn-glycerol-3-phosphate acyltransferase alpha (AGPAT1, Q95JH2)

## Metabolites
Coenzyme A; DG(14:0/18:1(9Z)/0:0); Dihydroxyacetone phosphate; Glycerol 3-phosphate; Hydrogen Ion; LPA(14:0/0:0); NAD; NADH; Nervonoyl-CoA; Oleoyl-CoA; PA(14:0/18:1(9Z)); Phosphate; TG(14:0/18:1(9Z)/24:1(15Z)); Tetradecanoyl-CoA; Water

Pathway: De Novo Triacylglycerol Biosynthesis TG(14:0/18:1(9Z)/24:1(15Z)) (SMP0072855, PW073871)